One subsystem of Path2Models BMID000000141344, a genome-scale metabolic model of Thermobaculum terrenum (strain ATCC BAA-798 / YNP1): 4 reactions and 3 genes.
The model assigns no subsystems; reactions are grouped by the KEGG pathway of their KEGG reaction, so a group may be only a fragment of its pathway. Arrows are two-way because the pipeline did not curate directions.

reaction | equation | compartment | EC | gene rule | PMID
L-Phenylalanine:2-oxoglutarate aminotransferase | 2-oxoglutarate + L-phenylalanine ⇌ keto-phenylpyruvate + L-glutamate | intracellular | 2.6.1.1, 2.6.1.24, 2.6.1.42, 2.6.1.5, 2.6.1.57, 2.6.1.58, 2.6.1.60, 2.6.1.7, 2.6.1.9 | Tter_0660 or Tter_0256 | -
L-phenylalanine:pyruvate aminotransferase | pyruvate + L-phenylalanine ⇌ keto-phenylpyruvate + L-alanine zwitterion | intracellular | 2.6.1.58 | Tter_0256 or Tter_0660 | -
L-Lysine:NAD+ 6-oxidoreductase (deaminating) | H2O + L-lysinium(1+) + NAD(+) ⇌ H(+) + NADH(2-) + NH4(+) + allysine zwitterion | intracellular | 1.4.1.18 | Tter_1717 | -
(S)-2-Amino-6-oxohexanoate hydro-lyase (spontaneous) | H(+) + H2O + L-1-piperideine-6-carboxylate ⇌ allysine zwitterion | intracellular | 1.4.1.18 | - | -

Subsystem: Tropane, piperidine and pyridine alkaloid biosynthesis